Valine, leucine, and isoleucine metabolism in Achromobacter xylosoxidans
Subsystem of Achromobacter xylosoxidans GCA_001299175.1 (cristalzucsd/Achromobacter_xylosoxidans), a genome-scale metabolic model of Achromobacter xylosoxidans. It holds 16 reactions and 21 genes.
The model file names no subsystems; reactions are grouped by the subsystem or pathway that their identifiers have in BiGG, VMH, KEGG or MetaCyc, so a group may be only a fragment of its pathway.

1. 3-isopropylmalate dehydrogenase, EC 1.1.1.85
   Nicotinamide adenine dinucleotide + 3-Carboxy-2-hydroxy-4-methylpentanoate → H+ + Nicotinamide adenine dinucleotide - reduced + 3-Carboxy-4-methyl-2-oxopentanoate  (cytoplasm)
   Genes: G_CUJ39200__46__1 or G_CUI98441__46__1

2. 2-Oxo-4-methyl-3-carboxypentanoate decarboxylation, EC 1.1.1.85
   H+ + 3-Carboxy-4-methyl-2-oxopentanoate → 4-Methyl-2-oxopentanoate + CO2  (cytoplasm)
   Genes: G_CUJ39200__46__1

3. Leucine transaminase, EC 2.6.1.42, 2.6.1.6, 2.6.1.67
   4-Methyl-2-oxopentanoate + L-Glutamate ⇌ 2-Oxoglutarate + L-Leucine  (cytoplasm)
   Genes: G_CUJ45354__46__1 or G_CUI63047__46__1

4. Isoleucine transaminase, EC 2.6.1.42
   2-Oxoglutarate + L-Isoleucine ⇌ L-Glutamate + (S)-3-Methyl-2-oxopentanoate  (cytoplasm)
   Genes: G_CUJ45354__46__1 or G_CUI63047__46__1

5. Valine transaminase, EC 2.6.1.42, 2.6.1.6
   2-Oxoglutarate + L-Valine ⇌ L-Glutamate + 3-Methyl-2-oxobutanoate  (cytoplasm)
   Genes: G_CUJ09786__46__1 or G_CUJ45354__46__1 or G_CUJ45354__46__1

6. 2-isopropylmalate synthase, EC 2.3.3.13
   Acetyl-CoA + 3-Methyl-2-oxobutanoate + H2O → H+ + 3-Carboxy-3-hydroxy-4-methylpentanoate + Coenzyme A  (cytoplasm)
   Genes: G_CUI91417__46__1 or G_CUJ48612__46__1

7. 2-isopropylmalate hydratase, EC 4.2.1.33
   2-Isopropylmaleate + H2O ⇌ 3-Carboxy-3-hydroxy-4-methylpentanoate  (cytoplasm)
   Genes: (G_CUJ08133__46__1 or G_CUJ39232__46__1) and (G_CUJ39217__46__1 or G_CUJ08117__46__1)

8. Valine-pyruvate aminotransferase, EC 2.6.1.66
   3-Methyl-2-oxobutanoate + L-Alanine ⇌ L-Valine + Pyruvate  (cytoplasm)
   Genes: G_CUJ18593__46__1

9. 2-aceto-2-hydroxybutanoate synthase, EC 2.2.1.6
   H+ + 2-Oxobutanoate + Pyruvate → (S)-2-Aceto-2-hydroxybutanoate + CO2  (cytoplasm)
   Genes: (G_CUJ47457__46__1 or G_CUJ47457__46__1) and G_CUJ47470__46__1

10. Ketol-acid reductoisomerase (2-Acetolactate), EC 1.1.1.86
   H+ + (S)-2-Aceto-2-hydroxybutanoate + Nicotinamide adenine dinucleotide phosphate - reduced ⇌ Nicotinamide adenine dinucleotide phosphate + (R)-2,3-Dihydroxy-3-methylpentanoate  (cytoplasm)
   Genes: G_CUJ47482__46__1

11. Dihydroxy-acid dehydratase (2,3-dihydroxy-3-methylpentanoate), EC 4.2.1.9
   (R)-2,3-Dihydroxy-3-methylpentanoate → H2O + (S)-3-Methyl-2-oxopentanoate  (cytoplasm)
   Genes: G_CUJ15374__46__1 or G_CUI35503__46__1 or G_CUJ48582__46__1

12. Acetolactate synthase, EC 2.2.1.6
   H+ + 2 Pyruvate → (S)-2-Acetolactate + CO2  (cytoplasm)
   Genes: (G_CUJ47457__46__1 or G_CUJ47457__46__1) and G_CUJ47470__46__1

13. Ketol-acid reductoisomerase (2,3-dihydroxy-3-methylbutanoate), EC 1.1.1.86, 1.1.1.383
   (R)-2,3-Dihydroxy-3-methylbutanoate + Nicotinamide adenine dinucleotide phosphate ⇌ H+ + (S)-2-Acetolactate + Nicotinamide adenine dinucleotide phosphate - reduced  (cytoplasm)
   Genes: G_CUJ47482__46__1

14. Dihydroxy-acid dehydratase (2,3-dihydroxy-3-methylbutanoate), EC 4.2.1.9
   (R)-2,3-Dihydroxy-3-methylbutanoate → 3-Methyl-2-oxobutanoate + H2O  (cytoplasm)
   Genes: G_CUJ15374__46__1 or G_CUI35503__46__1 or G_CUJ48582__46__1

15. 3-isopropylmalate dehydratase, EC 4.2.1.33
   3-Carboxy-2-hydroxy-4-methylpentanoate ⇌ 2-Isopropylmaleate + H2O  (cytoplasm)
   Genes: (G_CUJ39232__46__1 or G_CUJ08133__46__1) and (G_CUJ39217__46__1 or G_CUJ08117__46__1)

16. L-threonine deaminase, EC 4.3.1.19
   L-Threonine → Ammonium + 2-Oxobutanoate  (cytoplasm)
   Genes: G_CUJ47564__46__1 or G_CUI36910__46__1 or G_CUJ24904__46__1

Genes: G_CUJ45354__46__1, G_CUI63047__46__1, G_CUJ09786__46__1, G_CUJ08133__46__1, G_CUJ39232__46__1, G_CUJ39217__46__1, G_CUJ08117__46__1, G_CUJ47457__46__1, G_CUJ47470__46__1, G_CUJ15374__46__1, G_CUI35503__46__1, G_CUJ48582__46__1, G_CUJ39200__46__1, G_CUI98441__46__1, G_CUJ47482__46__1, G_CUI91417__46__1, G_CUJ48612__46__1, G_CUJ47564__46__1, G_CUI36910__46__1, G_CUJ24904__46__1, G_CUJ18593__46__1